1338.85 (emmamglass/PATHGENN): Valine, leucine and isoleucine biosynthesis
Organism: Streptococcus intermedius
3 reactions and 3 genes.
The model file names no subsystems; reactions are grouped by the subsystem or pathway that their identifiers have in BiGG, VMH, KEGG or MetaCyc, so a group may be only a fragment of its pathway.
Identifiers like sib:SIR_1475 are KEGG genes, often of other species, which seem to stand in for this genome's matching genes.

reaction | equation | compartment | EC | gene rule | PMID
Valine--Pyruvate Aminotransferase | L-Valine + Pyruvate ⇌ 3-Methyl-2-oxobutanoate + L-Alanine | cytosol | 2.6.1.66 | sib:SIR_1475 or lrn:CMV25_06685 | -
Acetolactate Synthase | Pyruvate + H+ + 2-Oxobutyrate ⇌ CO2 + 2-Aceto-2-hydroxybutanoate | cytosol | 2.2.1.6 | siu:SII_0446 | -
(S)-2-acetolactate pyruvate-lyase (carboxylating) | 2 Pyruvate + H+ → CO2 + (2S)-2-hydroxy-2-methyl-3-oxobutanoate | cytosol | 2.2.1.6, 4.1.3.18 | siu:SII_0446 | -

Genes: sib:SIR_1475, lrn:CMV25_06685, siu:SII_0446